Pyruvate metabolism in Alistipes sp. cv1 (metagenomic species pangenome msp_0324)
Subsystem of Gut microbiome atlas model msp_0324, a genome-scale metabolic model of Alistipes sp. cv1 (metagenomic species pangenome msp_0324). It holds 15 reactions.
The model file names no subsystems; reactions are grouped by the subsystem or pathway that their identifiers have in BiGG, VMH, KEGG or MetaCyc, so a group may be only a fragment of its pathway.

1. (S)-Malate:NADP+ oxidoreductase(oxaloacetate-decarboxylating), EC 1.1.1.38, 1.1.1.39, 1.1.1.40, 4.1.1.3
   NAD + L-Malate <-> NADH + CO2 + Pyruvate  (cytosol)

2. ATP:pyruvate,water phosphotransferase, EC 2.7.9.2
   H2O + ATP + Pyruvate -> Phosphate + AMP + Phosphoenolpyruvate + H+  (cytosol)

3. ATP:pyruvate,orthophosphate phosphotransferase, EC 2.7.9.1
   PPi + AMP + Phosphoenolpyruvate -> ATP + Phosphate + Pyruvate + H+  (cytosol)

4. Acetyl-CoA:formate C-acetyltransferase, EC 2.3.1.54
   CoA + Pyruvate -> Acetyl-CoA + Formate  (cytosol)

5. Acetyl-CoA hydrolase, EC 3.1.2.1
   H2O + Acetyl-CoA -> CoA + Acetate + H+  (cytosol)

6. Acetyl-CoA:propanoate CoA-transferase, EC 2.8.3.1
   Acetyl-CoA + Propionate <-> Acetate + Propionyl-CoA  (cytosol)

7. (S)-Malate:NADP+ oxidoreductase(oxaloacetate-decarboxylating), EC 1.1.1.38, 1.1.1.39, 1.1.1.40, 4.1.1.3
   NADP + L-Malate <-> NADPH + CO2 + Pyruvate  (cytosol)

8. (R)-Lactate:NAD+ oxidoreductase, EC 1.1.1.28
   NADH + Pyruvate + H+ -> NAD + D-Lactate  (cytosol)

9. (R)-Lactate:ferricytochrome-c 2-oxidoreductase, EC 1.1.2.4, 1.1.2.5
   2 Cytochrome c3+ + D-Lactate -> Pyruvate + 2 H+ + 2 Cytochrome c2+  (cytosol)

10. NTP:pyruvate O2-phosphotransferase, EC 2.7.1.40
   Phosphoenolpyruvate + NDP -> Pyruvate + NTP  (cytosol)

11. Oxaloacetate carboxy-lyase, EC 4.1.1.3
   Oxaloacetate + H+ -> CO2 + Pyruvate  (cytosol)

12. Acetyl adenylate:CoA ligase (AMP-forming), EC 6.2.1.1
   CoA + Acetyl adenylate -> AMP + Acetyl-CoA  (cytosol)

13. Acetate:CoA ligase (AMP-forming), EC 6.2.1.1
   PPi + Acetyl adenylate -> ATP + Acetate + H+  (cytosol)

14. S-(2-Hydroxyacyl)glutathione hydrolase, EC 3.1.2.6
   H2O + (R)-S-Lactoylglutathione -> GSH + H+ + D-Lactate  (cytosol)

15. (R)-S-Lactoylglutathione methylglyoxal-lyase (isomerizing), EC 4.4.1.5
   (R)-S-Lactoylglutathione -> GSH + 2-Oxopropanal  (cytosol)